One subsystem of 868 (emmaatlls/git_repository_emma), a genome-scale metabolic model of an organism or community that the file does not name: 37 reactions and 68 genes.
The model file names no subsystems; reactions are grouped by the subsystem or pathway that their identifiers have in BiGG, VMH, KEGG or MetaCyc, so a group may be only a fragment of its pathway.

1. ATP synthase (four protons for one ATP) (periplasm), EC 3.6.3.14
   ADP [cytosol] + 4 H+ [periplasm] + Phosphate [cytosol] ⇌ ATP [cytosol] + H2O [cytosol] + 3 H+ [cytosol]
   Genes: (NCJNGA_01141 and NCJNGA_01142 and NCJNGA_01145 and NCJNGA_01146 and NCJNGA_01147) or (NCJNGA_01141 and NCJNGA_01143 and NCJNGA_01144 and NCJNGA_01145 and NCJNGA_01146 and NCJNGA_01147 and NCJNGA_01148)

2. Calcium transport via ABC system, EC 3.6.3.8
   ATP [cytosol] + Calcium [extracellular space] + H2O [cytosol] → ADP [cytosol] + Calcium [cytosol] + H+ [cytosol] + Phosphate [cytosol]

3. Cytochrome oxidase bd (ubiquinol-8: 2 protons)
   2 H+ [cytosol] + 0.5 O2 [cytosol] + Ubiquinol-8 [cytosol] → H2O [cytosol] + 2 H+ [extracellular space] + Ubiquinone-8 [cytosol]
   Genes: NCJNGA_05026

4. Cytochrome oxidase bo3 (ubiquinol-8: 4 protons) (periplasm)
   4 H+ [cytosol] + 0.5 O2 [cytosol] + Ubiquinol-8 [cytosol] → H2O [cytosol] + 4 H+ [periplasm] + Ubiquinone-8 [cytosol]
   Genes: (NCJNGA_05025 and NCJNGA_05026 and NCJNGA_05027) or (NCJNGA_05024 and NCJNGA_05025 and NCJNGA_05026 and NCJNGA_05027)

5. Formate dehydrogenase (quinone-8) (periplasm)
   Formate [periplasm] + 2 H+ [cytosol] + Ubiquinone-8 [cytosol] → CO2 [periplasm] + H+ [periplasm] + Ubiquinol-8 [cytosol]
   Genes: NCJNGA_02390 or (NCJNGA_02389 and NCJNGA_02390)

6. Formate dehydrogenase (quinone-8) (periplasm), EC 1.2.2.1
   Formate [periplasm] + 2 H+ [cytosol] + Ubiquinone-8 [cytosol] → CO2 [cytosol] + H+ [periplasm] + Ubiquinol-8 [cytosol]
   Genes: NCJNGA_02390

7. Glycerol-3-phosphate dehydrogenase (ubiquinone-8)
   Glycerol 3-phosphate + Ubiquinone-8 → Dihydroxyacetone phosphate + Ubiquinol-8  (cytosol)
   Genes: NCJNGA_01000 or NCJNGA_01519

8. Glycerol-3-phosphate dehydrogenase (demethylmenaquinone-8), EC 1.1.99.5
   2-Demethylmenaquinone 8 + Glycerol 3-phosphate → 2-Demethylmenaquinol 8 + Dihydroxyacetone phosphate  (cytosol)
   Genes: NCJNGA_01519

9. Glucose dehydrogenase (ubiquinone-8 as acceptor) (periplasm)
   D-Glucose [periplasm] + H2O [periplasm] + Ubiquinone-8 [cytosol] → D-Gluconate [periplasm] + H+ [periplasm] + Ubiquinol-8 [cytosol]
   Genes: NCJNGA_05199

10. Hydrogenase (ubiquinone-8: 2 protons) (periplasm)
   Hydrogen [cytosol] + 2 H+ [cytosol] + Ubiquinone-8 [cytosol] → 2 H+ [periplasm] + Ubiquinol-8 [cytosol]
   Genes: NCJNGA_01137

11. Hydrogenase (Demethylmenaquinone-8: 2 protons) (periplasm), EC 1.18.99.1
   2-Demethylmenaquinone 8 [cytosol] + Hydrogen [cytosol] + 2 H+ [cytosol] → 2-Demethylmenaquinol 8 [cytosol] + 2 H+ [periplasm]
   Genes: NCJNGA_01137

12. D-lactate dehydrogenase
   D-Lactate + Ubiquinone-8 → Pyruvate + Ubiquinol-8  (cytosol)
   Genes: NCJNGA_03978 or (NCJNGA_01050 and NCJNGA_01051 and NCJNGA_01052)

13. L-Lactate dehydrogenase (ubiquinone), EC 1.1.2.3
   L-Lactate + Ubiquinone-8 → Pyruvate + Ubiquinol-8  (cytosol)
   Genes: NCJNGA_02453

14. NADH dehydrogenase (ubiquinone-8 )
   H+ + NADH + Ubiquinone-8 → NAD+ + Ubiquinol-8  (cytosol)
   Genes: NCJNGA_00985 or NCJNGA_03610 or NCJNGA_04071 or NCJNGA_05101

15. NADH dehydrogenase (demethylmenaquinone-8 & 0 protons)
   2-Demethylmenaquinone 8 + H+ + NADH → 2-Demethylmenaquinol 8 + NAD+  (cytosol)
   Genes: NCJNGA_03610 or NCJNGA_04071 or NCJNGA_05101 or (NCJNGA_03466 and NCJNGA_03468)

16. NADPH Quinone Reductase (Ubiquinone-8)
   H+ + NADPH + Ubiquinone-8 → NADP+ + Ubiquinol-8  (cytosol)
   Genes: NCJNGA_02864 or NCJNGA_04740

17. NAD transhydrogenase, EC 1.6.1.1, 1.6.1.2, 1.6.1.3
   NAD+ + NADPH → NADH + NADP+  (cytosol)
   Genes: NCJNGA_00323 and NCJNGA_00326

18. Polyphosphate kinase
   ATP + Phosphate → ADP + Diphosphate  (cytosol)
   Genes: NCJNGA_04256

19. Polyphosphate kinase
   ATP + Diphosphate → ADP + Inorganic triphosphate  (cytosol)
   Genes: NCJNGA_04256

20. Quinol monooxygenase (Ubiquinol-8)
   2 O2 + Ubiquinol-8 → 2 H+ + 2 Superoxide anion + Ubiquinone-8  (cytosol)

21. Succinate dehyrdogenase
   FADH2 + Ubiquinone-8 → FAD + Ubiquinol-8  (cytosol)
   Genes: (NCJNGA_02232 and NCJNGA_02233 and NCJNGA_02745) or (NCJNGA_03010 and NCJNGA_03011 and NCJNGA_03012 and NCJNGA_03013)

22. Succinate dehydrogenase (irreversible)
   Ubiquinone-8 + Succinate → Fumarate + Ubiquinol-8  (cytosol)
   Genes: NCJNGA_03013 or (NCJNGA_03011 and NCJNGA_03013) or (NCJNGA_03010 and NCJNGA_03011 and NCJNGA_03013)

23. NAD(P) transhydrogenase (periplasm), EC 1.6.1.1
   2 H+ [periplasm] + NADH [cytosol] + NADP+ [cytosol] → 2 H+ [cytosol] + NAD+ [cytosol] + NADPH [cytosol]
   Genes: NCJNGA_00323 and NCJNGA_00326

24. Thioredoxin reductase (NADPH), EC 1.6.4.5, 1.8.1.9
   H+ + NADPH + Oxidized thioredoxin → NADP+ + Reduced thioredoxin  (cytosol)
   Genes: NCJNGA_00430 or NCJNGA_00693 or NCJNGA_01120 or NCJNGA_01405 or NCJNGA_03591 or NCJNGA_03688 or NCJNGA_04491 or NCJNGA_04984 or (NCJNGA_00430 and NCJNGA_03688) or (NCJNGA_03688 and NCJNGA_03749) or (NCJNGA_03688 and NCJNGA_04295)

25. Ubiquinol   cytochrome c reductase
   2 Ferricytochrome c C42H52FeN8O6S2 [cytosol] + 2 H+ [cytosol] + Ubiquinol-8 [cytosol] → 2 Ferrocytochrome c C42H53FeN8O6S2 [cytosol] + 2 H+ [periplasm] + Ubiquinone-8 [cytosol]
   Genes: NCJNGA_04688 and NCJNGA_04689 and NCJNGA_04690

26. CYO1b
   2 Ferrocytochrome c C42H53FeN8O6S2 + 0.5 O2 → 2 Ferricytochrome c C42H52FeN8O6S2 + H2O  (cytosol)
   Genes: NCJNGA_01615

27. Cytochrome c oxidase aa3  2 protons1 electron    periplasm
   2 Ferrocytochrome c C42H53FeN8O6S2 [cytosol] + 2 H+ [cytosol] + 0.5 O2 [cytosol] → 2 Ferricytochrome c C42H52FeN8O6S2 [cytosol] + H2O [cytosol] + 2 H+ [periplasm]
   Genes: NCJNGA_01838 and NCJNGA_01839 and NCJNGA_01841 and NCJNGA_01843

28. Cytochrome c oxidase bb3  05 protons1 electron    periplasm
   2 Ferrocytochrome c C42H53FeN8O6S2 [cytosol] + H+ [cytosol] + 0.5 O2 [cytosol] → 2 Ferricytochrome c C42H52FeN8O6S2 [cytosol] + H2O [cytosol] + H+ [periplasm]
   Genes: NCJNGA_02674 and NCJNGA_02675 and NCJNGA_02676 and NCJNGA_02677

29. Formate Dehydrogenase (menaquinone-8) (periplasm)
   Formate [periplasm] + 2 H+ [cytosol] + Menaquinone 8 [cytosol] → CO2 [periplasm] + H+ [periplasm] + Menaquinol 8 [cytosol]
   Genes: NCJNGA_02390 or (NCJNGA_02389 and NCJNGA_02390)

30. Nitrate reductase (Menaquinol-8)
   2 H+ [cytosol] + Menaquinol 8 [cytosol] + Nitrate [cytosol] → H2O [cytosol] + 2 H+ [extracellular space] + Menaquinone 8 [cytosol] + Nitrite [cytosol]
   Genes: NCJNGA_05152

31. Formate Dehydrogenase (menaquinone-8) (periplasm), EC 1.2.2.1
   Formate [periplasm] + 2 H+ [cytosol] + Menaquinone 8 [cytosol] → CO2 [cytosol] + H+ [periplasm] + Menaquinol 8 [cytosol]
   Genes: NCJNGA_02390

32. Glycerol-3-phosphate dehydrogenase (menaquinone-8)
   Glycerol 3-phosphate + Menaquinone 8 → Dihydroxyacetone phosphate + Menaquinol 8  (cytosol)
   Genes: NCJNGA_01000 or NCJNGA_01519

33. Hydrogenase (menaquinone8: 2 protons) (periplasm)
   Hydrogen [cytosol] + 2 H+ [cytosol] + Menaquinone 8 [cytosol] → 2 H+ [periplasm] + Menaquinol 8 [cytosol]
   Genes: NCJNGA_01137

34. L-Lactate dehydrogenase (menaquinone), EC 1.1.2.3
   L-Lactate + Menaquinone 8 → Menaquinol 8 + Pyruvate  (cytosol)
   Genes: NCJNGA_02453

35. NADH dehydrogenase (menaquinone-8 & 0 protons)
   H+ + Menaquinone 8 + NADH → Menaquinol 8 + NAD+  (cytosol)
   Genes: NCJNGA_03610 or NCJNGA_04071 or NCJNGA_05101 or (NCJNGA_03466 and NCJNGA_03468)

36. NADPH Quinone Reductase (Menaquinone-8)
   H+ + Menaquinone 8 + NADPH → Menaquinol 8 + NADP+  (cytosol)
   Genes: NCJNGA_00616 or NCJNGA_03610

37. Nitrite Reductase (NADH), EC 1.7.1.15, 1.7.1.4
   5 H+ + 3 NADH + Nitrite → 2 H2O + 3 NAD+ + Ammonium  (cytosol)
   Genes: NCJNGA_04426 or NCJNGA_04427 or NCJNGA_05153

Genes: NCJNGA_01141, NCJNGA_01142, NCJNGA_01145, NCJNGA_01146, NCJNGA_01147, NCJNGA_01143, NCJNGA_01144, NCJNGA_01148, NCJNGA_04688, NCJNGA_04689, NCJNGA_04690, NCJNGA_01615, NCJNGA_05026, NCJNGA_05025, NCJNGA_05027, NCJNGA_05024, NCJNGA_01838, NCJNGA_01839, NCJNGA_01841, NCJNGA_01843, NCJNGA_02674, NCJNGA_02675, NCJNGA_02676, NCJNGA_02677, NCJNGA_02390, NCJNGA_02389, NCJNGA_01000, NCJNGA_01519, NCJNGA_05199, NCJNGA_01137, NCJNGA_03978, NCJNGA_01050, NCJNGA_01051, NCJNGA_01052, NCJNGA_02453, NCJNGA_03610, NCJNGA_04071, NCJNGA_05101, NCJNGA_03466, NCJNGA_03468, NCJNGA_00985, NCJNGA_02864, NCJNGA_04740, NCJNGA_00616, NCJNGA_00323, NCJNGA_00326, NCJNGA_05152, NCJNGA_04426, NCJNGA_04427, NCJNGA_05153, NCJNGA_04256, NCJNGA_02232, NCJNGA_02233, NCJNGA_02745, NCJNGA_03010, NCJNGA_03011, NCJNGA_03012, NCJNGA_03013, NCJNGA_00430, NCJNGA_00693, NCJNGA_01120, NCJNGA_01405, NCJNGA_03591, NCJNGA_03688, NCJNGA_04491, NCJNGA_04984, NCJNGA_03749, NCJNGA_04295

Subsystem: Oxidative Phosphorylation